One subsystem of LF_bin_14_pep (JianfengLiu1/Biohydrogen_GEMs_iMeta), a genome-scale metabolic model of an organism or community that the file does not name: 7 reactions and 5 genes.
The model file names no subsystems; reactions are grouped by the subsystem or pathway that their identifiers have in BiGG, VMH, KEGG or MetaCyc, so a group may be only a fragment of its pathway.

- 4 H+ [cytosol] + 0.5 O2 [cytosol] + Ubiquinol-8 [cytosol] => H2O [cytosol] + 4 H+ [periplasm] + Ubiquinone-8 [cytosol]. Cytochrome oxidase bo3 (ubiquinol-8: 4 protons) (periplasm), no gene assigned. MetaNetX MNXR97036.
- Nicotinamide adenine dinucleotide + Nicotinamide adenine dinucleotide phosphate - reduced => Nicotinamide adenine dinucleotide - reduced + Nicotinamide adenine dinucleotide phosphate in the cytosol. NAD transhydrogenase (EC 1.6.1.1, 1.6.1.2, 1.6.1.3), encoded by LF_bin_14_GM000572. Rhea 11692, 11693; KEGG R00112; MetaNetX MNXR101898.
- 5 H+ + 3 Nicotinamide adenine dinucleotide - reduced + Nitrite => 2 H2O + 3 Nicotinamide adenine dinucleotide + Ammonium in the cytosol. Nitrite Reductase (NADH) (EC 1.7.1.15, 1.7.1.4), encoded by LF_bin_14_GM000993. Rhea 24628, 24629; KEGG R00787; MetaNetX MNXR102062.
- 2 H+ [periplasm] + Nicotinamide adenine dinucleotide - reduced [cytosol] + Nicotinamide adenine dinucleotide phosphate [cytosol] => 2 H+ [cytosol] + Nicotinamide adenine dinucleotide [cytosol] + Nicotinamide adenine dinucleotide phosphate - reduced [cytosol]. NAD(P) transhydrogenase (periplasm) (EC 1.6.1.1), encoded by LF_bin_14_GM000572. MetaNetX MNXR104805.
- H+ + Nicotinamide adenine dinucleotide phosphate - reduced + Oxidized thioredoxin => Nicotinamide adenine dinucleotide phosphate + Reduced thioredoxin in the cytosol. Thioredoxin reductase (NADPH) (EC 1.6.4.5, 1.8.1.9), encoded by LF_bin_14_GM000254 or LF_bin_14_GM000316. KEGG R02016; MetaNetX MNXR104766.
- H+ + Menaquinone 8 + Nicotinamide adenine dinucleotide phosphate - reduced => Menaquinol 8 + Nicotinamide adenine dinucleotide phosphate in the cytosol. NADPH Quinone Reductase (Menaquinone-8), encoded by LF_bin_14_GM000871. Rhea 29115, 29116; MetaNetX MNXR101892.
- Menaquinol 8 [cytosol] + Trithionate [periplasm] => 4 H+ [cytosol] + Menaquinone 8 [cytosol] + Sulfite [periplasm] + Thiosulfate [periplasm]. Trithionate Reductase, no gene assigned. MetaNetX MNXR104973.

Genes: LF_bin_14_GM000871, LF_bin_14_GM000572, LF_bin_14_GM000993, LF_bin_14_GM000254, LF_bin_14_GM000316

Subsystem: Oxidative Phosphorylation